Starch and sucrose metabolism in Lysinibacillus sphaericus C3-41
Subsystem of AGORA 1.03 Lysinibacillus sphaericus C3-41, a genome-scale metabolic model of Lysinibacillus sphaericus C3-41. It holds 3 reactions and 6 genes.

1. 3 phospho D glyceroyl phosphate alpha D glucose 1 phosphate 6 phosphotransferase (G16BPS)
   3-Phospho-D-glyceroyl phosphate + D-Glucose 1-phosphate <=> 3-Phospho-D-glycerate + Alpha-D-Glucose 1,6-bisphosphate  (cytosol)
   Genes: g.1506.peg.3736 or g.1506.peg.3126 or g.1506.peg.3600

2. maltose trehalose isomerase (MTI), EC 5.4.99.16
   Trehalose <=> Maltose  (cytosol)
   Genes: g.1506.peg.2871 or g.1506.peg.887

3. maltose O-acetyltransferase (MALTATr), EC 2.3.1.79
   Acetyl-CoA + Maltose <=> Acetyl-maltose + Coenzyme A  (cytosol)
   Genes: g.1506.peg.3502

Genes: g.1506.peg.3736, g.1506.peg.3126, g.1506.peg.3600, g.1506.peg.3502, g.1506.peg.2871, g.1506.peg.887